Model Exported from COBRA Toolbox (hongzhonglu/yeast_GEM_multi_omics_analysis): Citrate cycle (TCA cycle)
Organism: Saccharomyces cerevisiae S288C
17 reactions and 22 genes.

- citrate ⇌ cis-aconitate + H2O in the cytoplasm. citrate to cis-aconitate(3-), cytoplasmic, encoded by ACO1.
- cis-aconitate + H2O ⇌ isocitrate in the cytoplasm. cis-aconitate(3-) to isocitrate, encoded by ACO1.
- fumarate + H2O ⇌ (S)-malate in the cytoplasm. fumarase, cytoplasmic, encoded by FUM1.
- (S)-malate + NAD ⇌ H+ + NADH + oxaloacetate in the cytoplasm. malate dehydrogenase, cytoplasmic, encoded by MDH2.
- (S)-malate + NAD ⇌ H+ + NADH + oxaloacetate in the cytoplasm. malate dehydrogenase, peroxisomal, encoded by MDH3.
- acetyl-CoA + H2O + oxaloacetate → citrate + CoA + H+ in the cytoplasm. citrate synthase, peroxisomal, encoded by CIT2.
- cis-aconitate + H2O ⇌ isocitrate in the cytoplasm. cis-aconitate(3-) to isocitrate, encoded by ACO1.
- isocitrate + NAD → 2-oxoglutarate + CO2 + NADH in the cytoplasm. isocitrate dehydrogenase (NAD+), encoded by IDH1 and IDH2.
- 2-oxoglutarate + H+ + lipoamide → CO2 + S(8)-succinyldihydrolipoamide in the cytoplasm. oxoglutarate dehydrogenase (lipoamide), encoded by (KGD2 and LPD1 and KGD1 and KGD4) or (KGD2 and LPD1 and KGD1).
- CoA + S(8)-succinyldihydrolipoamide → dihydrolipoamide + succinyl-CoA in the cytoplasm. oxoglutarate dehydrogenase (dihydrolipoamide S-succinyltransferase), encoded by (KGD2 and LPD1 and KGD1 and KGD4) or (KGD2 and LPD1 and KGD1).
- isocitrate + NADP(+) → 2-oxoglutarate + CO2 + NADPH in the cytoplasm. isocitrate dehydrogenase, encoded by IDP1.
- acetyl-CoA + H2O + oxaloacetate → citrate + CoA + H+ in the cytoplasm. citrate synthase, encoded by CIT1 or CIT3.
- citrate ⇌ cis-aconitate + H2O in the cytoplasm. citrate to cis-aconitate(3-), encoded by ACO1.
- fumarate + H2O ⇌ (S)-malate in the cytoplasm. fumarase, encoded by FUM1.
- (S)-malate + NAD ⇌ H+ + NADH + oxaloacetate in the cytoplasm. malate dehydrogenase, encoded by MDH1.
- FADH2 + fumarate ⇌ FAD + H+ + succinate in the cytoplasm. fumarate reductase, encoded by FRD1. model.S(606,350) curated (PR #222)
- succinate + ubiquinone-6 ⇌ fumarate + ubiquinol-6 in the cytoplasm. succinate dehydrogenase (ubiquinone-6), encoded by (SDH4 and SDH9 and SDH3 and SDH2) or (SDH4 and SDH3 and SDH1 and SDH2) or (SHH4 and SDH9 and SDH3 and SDH2).